# Phosphatidylcholine Biosynthesis PC(14:1(9Z)/15:0) (SMP0014247, PW015118)

Organism: Homo sapiens
Category: Metabolite Pathway / Metabolic

## Summary
Phosphatidylcholines (PC) are a class of phospholipids that incorporate a phosphocholine headgroup into a diacylglycerol backbone. They are the most abundant phospholipid in eukaryotic cell membranes and has both structural and signalling roles. In eukaryotes, there exist two phosphatidylcholine biosynthesis pathways: the Kennedy pathway and the methylation pathway. The Kennedy pathway begins with the direct phosphorylation of free choline into phosphocholine followed by conversion into CDP-choline and subsequently phosphatidylcholine. It is the major synthesis route in animals. The methylation pathway involves the 3 successive methylations of phosphatidylethanolamine to form phosphatidylcholine. The first reaction of the Kennedy pathway involves the cytosol-localized enzyme choline/ethanolamine kinase catalyzing the conversion of choline into phosphocholine. Second, choline-phosphate cytidylyltransferase, localized to the endoplasmic reticulum membrane, catalyzes the conversion of phosphocholine to CDP-choline. Last, choline/ethanolaminephosphotransferase catalyzes phosphatidylcholine biosynthesis from CDP-choline. It requires either magnesium or manganese ions as cofactors. A parallel Kennedy pathway forms phosphatidylethanolamine from ethanolamine - the only difference being a different enzyme, ethanolamine-phosphate cytidylyltransferase, catalyzing the second step. Phosphatidylethanolamine is also synthesized from phosphatidylserine in the mitochondrial membrane by phosphatidylserine decarboxylase. Phosphatidylethanolamine funnels into the methylation pathway in which phosphatidylethanolamine N-methyltransferase (PEMT) then catalyzes three sequential N-methylation steps to convert phosphatidylethanolamine to phosphatidylcholine. PEMT uses S-adenosyl-L-methionine as a methyl donor.

## Reactions and transport
1. PS(14:1(9Z)/15:0) => Carbon dioxide + PE(14:1(9Z)/15:0); enzyme: Phosphatidylserine decarboxylase proenzyme (PISD)
2. PE(14:1(9Z)/15:0) + S-Adenosylmethionine => S-Adenosylhomocysteine + PE-NMe(14:1(9Z)/15:0); enzyme: Phosphatidylethanolamine N-methyltransferase (PEMT)
3. PE-NMe(14:1(9Z)/15:0) + S-Adenosylmethionine => S-Adenosylhomocysteine + PE-NMe2(14:1(9Z)/15:0); enzyme: Phosphatidylethanolamine N-methyltransferase (PEMT); EC 2.1.1.71
4. PE-NMe2(14:1(9Z)/15:0) + S-Adenosylmethionine => S-Adenosylhomocysteine + PC(14:1(9Z)/15:0); enzyme: Phosphatidylethanolamine N-methyltransferase (PEMT); EC 2.1.1.71
5. Ethanolamine + Adenosine triphosphate => Adenosine diphosphate + Hydrogen Ion + O-Phosphoethanolamine; enzyme: Choline kinase alpha (CHKA); EC 2.7.1.82
6. Cytidine triphosphate + O-Phosphoethanolamine => CDP-Ethanolamine + Pyrophosphate; enzyme: Ethanolamine-phosphate cytidylyltransferase (PCYT2); EC 2.7.7.14
7. CDP-Ethanolamine + DG(14:1(9Z)/15:0/0:0) => Cytidine monophosphate + PE(14:1(9Z)/15:0); enzyme: Choline/ethanolaminephosphotransferase 1 (CEPT1)
8. Choline + Adenosine triphosphate => Adenosine diphosphate + Phosphorylcholine; enzyme: Choline kinase alpha (CHKA)
9. Cytidine triphosphate + Phosphorylcholine => CDP-Choline + Pyrophosphate; enzyme: Choline-phosphate cytidylyltransferase A (PCYT1A); EC 2.7.7.15
10. CDP-Choline + DG(14:1(9Z)/15:0/0:0) => Cytidine monophosphate + PC(14:1(9Z)/15:0) + Hydrogen Ion; enzyme: Choline/ethanolaminephosphotransferase 1 (CEPT1)

## Proteins
Phosphatidylethanolamine N-methyltransferase (PEMT, Q9UBM1); Phosphatidylserine decarboxylase proenzyme (PISD, Q9UG56); Ethanolamine-phosphate cytidylyltransferase (PCYT2, Q99447); Choline/ethanolaminephosphotransferase 1 (CEPT1, Q9Y6K0); Choline kinase alpha (CHKA, P35790); Choline-phosphate cytidylyltransferase A (PCYT1A, P49585)

## Metabolites
Adenosine diphosphate; Adenosine triphosphate; CDP-Choline; CDP-Ethanolamine; Carbon dioxide; Choline; Cytidine monophosphate; Cytidine triphosphate; DG(14:1(9Z)/15:0/0:0); Ethanolamine; Hydrogen Ion; O-Phosphoethanolamine; PC(14:1(9Z)/15:0); PE(14:1(9Z)/15:0); PE-NMe(14:1(9Z)/15:0); PE-NMe2(14:1(9Z)/15:0); PS(14:1(9Z)/15:0); Phosphorylcholine; Pyrophosphate; S-Adenosylhomocysteine; S-Adenosylmethionine

## References
PMID 19915674, PMID 22791820, PMID 10893425, PMID 24387990, PMID 24387991, PMID 7918629, PMID 9083101, PMID 14702039